AGORA2 Staphylococcus aureus subsp aureus 21232: Heme synthesis
Organism: Staphylococcus aureus subsp aureus 21232
10 reactions and 10 genes.

1. glutamate-1-semialdehyde aminotransferase (G1SAT), EC 5.4.3.8
   L-Glutamate 1-semialdehyde <-> 5-Amino-4-oxopentanoate  (cytosol)
   Genes: SA21232_RS10060 or SA21232_RS05355

2. Porphobilinogen Synthase (PPBNGS), EC 4.2.1.24
   2 5-Amino-4-oxopentanoate -> 2 H2O + H+ + Porphobilinogen  (cytosol)
   Genes: SA21232_RS10065

3. Hydroxymethylbilane Synthase (HMBS), EC 2.5.1.61, 4.3.1.8
   H2O + 4 Porphobilinogen -> Hydroxymethylbilane + 4 Ammonium  (cytosol)
   Genes: SA21232_RS10075

4. Uroporphyrinogen-Iii Synthase (UPP3S), EC 4.2.1.75
   Hydroxymethylbilane -> H2O + Uroporphyrinogen III  (cytosol)
   Genes: SA21232_RS10070

5. Uroporphyrinogen Decarboxylase (Uroporphyrinogen Iii) (UPPDC1), EC 4.1.1.37
   4 H+ + Uroporphyrinogen III -> 4 CO2 + Coproporphyrinogen III  (cytosol)
   Genes: SA21232_RS16245

6. Coproporphyrinogen Oxidase (O2 Required) (CPPPGO), EC 1.3.3.3
   Coproporphyrinogen III + 2 H+ + O2 -> 2 CO2 + 2 H2O + Protoporphyrinogen IX  (cytosol)
   Genes: SA21232_RS12415

7. protoporphyrin hydrolase (PPPH), EC 1.3.3.4
   3 O2 + 2 Protoporphyrinogen IX -> 6 H2O + 2 Protoporphyrin  (cytosol)
   Genes: SA21232_RS16235

8. Ferrochelatase, Cytosol (FCLTc)
   Fe2+ + Protoporphyrin -> 2 H+ + Protoheme  (cytosol)
   Genes: SA21232_RS16240

9. Heme O synthase (HEMEOS), EC 2.5.1.-
   Farnesyl diphosphate + H2O + Protoheme -> Heme O + Diphosphate  (cytosol)
   Genes: SA21232_RS06650

10. uroporphyrinogen decarboxylase (uroporphyrinogen I) (UPPDC2b), EC 4.1.1.37
   UroporphyrinogenI + 4 H+ -> 4 CO2 + Coproporphyrinogen I  (cytosol)
   Genes: SA21232_RS16245

Genes: SA21232_RS12415, SA21232_RS16240, SA21232_RS10060, SA21232_RS05355, SA21232_RS06650, SA21232_RS10075, SA21232_RS10065, SA21232_RS16235, SA21232_RS10070, SA21232_RS16245